KBase model GCF_001547995.1: Pentose phosphate pathway
Organism: Asaia bogorensis NBRC 16594
17 reactions and 19 genes.
The model file names no subsystems; reactions are grouped by the subsystem or pathway that their identifiers have in BiGG, VMH, KEGG or MetaCyc, so a group may be only a fragment of its pathway.

1. beta-D-Glucose:NAD+ 1-oxoreductase, EC 1.1.1.118, 1.1.1.47
   NAD + beta-D-Glucose <-> NADH + H+ + Gluconolactone  (cytosol)
   Genes: Asbog_RS08140

2. beta-D-Glucose:NADP+ 1-oxoreductase, EC 1.1.1.119, 1.1.1.47
   NADP + beta-D-Glucose <-> NADPH + H+ + Gluconolactone  (cytosol)
   Genes: Asbog_RS08140

3. D-Glucono-1,5-lactone lactonohydrolase, EC 3.1.1.17
   H2O + Gluconolactone -> H+ + GLCN  (cytosol)
   Genes: Asbog_RS09060 and Asbog_RS00705

4. D-Gluconate:(acceptor) 2-oxidoreductase, EC 1.1.99.3
   FAD + H+ + GLCN <-> 2-Dehydro-D-gluconate + FADH2  (cytosol)
   Genes: Asbog_RS12490 or Asbog_RS12485

5. ATP:D-Gluconate 6-phosphotransferase, EC 2.7.1.12
   ATP + GLCN <-> ADP + H+ + 6-Phospho-D-gluconate  (cytosol)
   Genes: Asbog_RS09520

6. 6-Phospho-D-gluconate:NADP+ 2-oxidoreductase (decarboxylating), EC 1.1.1.351, 1.1.1.44
   NADP + 6-Phospho-D-gluconate -> NADPH + CO2 + D-Ribulose5-phosphate  (cytosol)
   Genes: gnd

7. D-ribose-5-phosphate aldose-ketose-isomerase, EC 5.3.1.6
   ribose-5-phosphate <-> D-Ribulose5-phosphate  (cytosol)
   Genes: rpiA or Asbog_RS06655

8. D-Ribulose-5-phosphate 3-epimerase, EC 5.1.3.1
   D-Ribulose5-phosphate <-> D-Xylulose5-phosphate  (cytosol)
   Genes: rpe

9. D-Xylulose 5-phosphate D-glyceraldehyde-3-phosphate-lyase (adding phosphate; acetyl-phosphate-forming), EC 4.1.2.22, 4.1.2.9
   Phosphate + D-Xylulose5-phosphate -> H2O + Glyceraldehyde3-phosphate + Acetylphosphate  (cytosol)
   Genes: Asbog_RS06355

10. 2-dehydro-3-deoxy-D-gluconate-6-phosphate D-glyceraldehyde-3-phosphate-lyase, EC 4.1.2.-, 4.1.2.14
   2-Keto-3-deoxy-6-phosphogluconate <-> Pyruvate + Glyceraldehyde3-phosphate  (cytosol)
   Genes: eda

11. sedoheptulose-7-phosphate:D-glyceraldehyde-3-phosphate glyceronetransferase, EC 2.2.1.2
   Glyceraldehyde3-phosphate + Sedoheptulose7-phosphate <-> D-fructose-6-phosphate + D-Erythrose4-phosphate  (cytosol)
   Genes: Asbog_RS09550 and Asbog_RS02365

12. Sedoheptulose-7-phosphate:D-glyceraldehyde-3-phosphate glycolaldehyde transferase, EC 2.2.1.1
   Glyceraldehyde3-phosphate + Sedoheptulose7-phosphate <-> ribose-5-phosphate + D-Xylulose5-phosphate  (cytosol)
   Genes: tkt and tkt

13. ATP:D-ribose 5-phosphotransferase, EC 2.7.1.15
   ATP + D-Ribose <-> ADP + H+ + ribose-5-phosphate  (cytosol)
   Genes: rbsK

14. ATP:D-ribose-5-phosphate diphosphotransferase, EC 2.7.6.1
   ATP + ribose-5-phosphate <-> AMP + H+ + PRPP  (cytosol)
   Genes: Asbog_RS13550

15. Deoxyribokinase, EC 2.7.1.15
   ADP + H+ + deoxyribose-5-phosphate <-> ATP + Thyminose  (cytosol)
   Genes: rbsK

16. beta-D-Glucose-6-phosphate:NADP+ 1-oxoreductase, EC 1.1.1.49
   NADP + beta-D-Glucose 6-phosphate <-> NADPH + H+ + 6-phospho-D-glucono-1-5-lactone  (cytosol)
   Genes: zwf and zwf and zwf

17. 6-Phospho-D-glucono-1,5-lactone lactonohydrolase, EC 3.1.1.31
   H2O + 6-phospho-D-glucono-1-5-lactone -> H+ + 6-Phospho-D-gluconate  (cytosol)
   Genes: pgl

Genes: Asbog_RS08140, eda, rpiA, Asbog_RS06655, rbsK, rpe, pgl, Asbog_RS09550, Asbog_RS02365, Asbog_RS13550, gnd, Asbog_RS12490, Asbog_RS12485, Asbog_RS06355, tkt, Asbog_RS09520, zwf, Asbog_RS09060, Asbog_RS00705